SRR9222324.asm1 (Gibbons-Lab/2021_microbiome_course_data): Xenobiotic tolerance
Organism: an organism or community that the file does not name
9 reactions and 1 gene.
The model file names no subsystems; reactions are grouped by the subsystem or pathway that their identifiers have in BiGG, VMH, KEGG or MetaCyc, so a group may be only a fragment of its pathway.

1. TNT nitroreductase 4 Hydroxylamino 2 6 dinitrotoluene
   H+ + 2 NADPH + 2 4 6 Trinitrotoluene -> 4 Hydroxylamino 2 6 dinitrotoluene + H2O + 2 NADP+  (cytosol)

2. 2 4 6 dinitrotoluene meisenheimer dihydrideTNT derived hydroxylamines condensation
   4 Hydroxylamino 2 6 dinitrotoluene + 2 4 6 trinitrotoluene Meisenheimer dihydride complex -> N N bis 3 5 dinitrotolyl amine + H2O + Nitrite  (cytosol)
   Genes: none (spontaneous)

3. N N bis 3 5 dinitrotolyl  amine extrusion pump
   N N bis 3 5 dinitrotolyl amine [cytosol] + H+ [periplasm] -> N N bis 3 5 dinitrotolyl amine [extracellular space] + H+ [cytosol]
   Genes: k141_39_157

4. TNT nitroreductase 2 Hydroxylamino 4 6 dinitrotoluene
   H+ + 2 NADH + 2 4 6 Trinitrotoluene -> 2 Hydroxylamino 4 6 dinitrotoluene + H2O + 2 NAD+  (cytosol)

5. 2 4 6 dinitrotoluene meisenheimer dihydrideTNT derived hydroxylamines condensation
   2 Hydroxylamino 4 6 dinitrotoluene + 2 4 6 trinitrotoluene Meisenheimer dihydride complex -> N 2 methyl 3 5 dinitrophenyl 4 methyl 3 5 dinitroaniline + H2O + Nitrite  (cytosol)
   Genes: none (spontaneous)

6. N  2 methyl 3 5 dinitrophenyl  4 methyl 3 5 dinitroaniline extrusion pump
   N 2 methyl 3 5 dinitrophenyl 4 methyl 3 5 dinitroaniline [cytosol] + H+ [periplasm] -> N 2 methyl 3 5 dinitrophenyl 4 methyl 3 5 dinitroaniline [extracellular space] + H+ [cytosol]
   Genes: k141_39_157

7. TNT nitroreductase Meisenheimer monohydride complex forming
   H+ + NADPH + 2 2 4 6 Trinitrotoluene -> NADP+ + 2 2 4 6 Trinitrotoluene Meisenheimer monohydride complex  (cytosol)

8. TNT nitroreductase Meisenheimer dihydride complex forming
   H+ + NADPH + 2 2 4 6 Trinitrotoluene Meisenheimer monohydride complex -> NADP+ + 2 2 4 6 trinitrotoluene Meisenheimer dihydride complex  (cytosol)

9. 2 4 6 trinitrotoluene extrusion pump
   H+ [periplasm] + 2 4 6 Trinitrotoluene [cytosol] -> H+ [cytosol] + 2 4 6 Trinitrotoluene [extracellular space]
   Genes: k141_39_157